AGORA2 Escherichia coli 4 0967: Heme synthesis
Organism: Escherichia coli 4 0967
9 reactions and 10 genes.

- Fe2+ + Protoporphyrin => 2 H+ + Protoheme in the cytosol. Ferrochelatase, Cytosol, encoded by EC40967_RS22480.
- Farnesyl diphosphate + H2O + Protoheme => Heme O + Diphosphate in the cytosol. Heme O synthase (EC 2.5.1.-), encoded by EC40967_RS22240.
- L-Glutamate 1-semialdehyde <=> 5-Amino-4-oxopentanoate in the cytosol. glutamate-1-semialdehyde aminotransferase (EC 5.4.3.8), encoded by EC40967_RS20915.
- 2 5-Amino-4-oxopentanoate => 2 H2O + H+ + Porphobilinogen in the cytosol. Porphobilinogen Synthase (EC 4.2.1.24), encoded by EC40967_RS21935.
- H2O + 4 Porphobilinogen => Hydroxymethylbilane + 4 Ammonium in the cytosol. Hydroxymethylbilane Synthase (EC 2.5.1.61, 4.3.1.8), encoded by EC40967_RS03770.
- Hydroxymethylbilane => H2O + Uroporphyrinogen III in the cytosol. Uroporphyrinogen-Iii Synthase (EC 4.2.1.75), encoded by EC40967_RS03775 or (EC40967_RS21765 or WP_001275861.1).
- 4 H+ + Uroporphyrinogen III => 4 CO2 + Coproporphyrinogen III in the cytosol. Uroporphyrinogen Decarboxylase (Uroporphyrinogen Iii) (EC 4.1.1.37), encoded by EC40967_RS02705.
- Coproporphyrinogen III + 2 H+ + O2 => 2 CO2 + 2 H2O + Protoporphyrinogen IX in the cytosol. Coproporphyrinogen Oxidase (O2 Required) (EC 1.3.3.3), encoded by EC40967_RS12935.
- UroporphyrinogenI + 4 H+ => 4 CO2 + Coproporphyrinogen I in the cytosol. uroporphyrinogen decarboxylase (uroporphyrinogen I) (EC 4.1.1.37), encoded by EC40967_RS02705.

Genes: EC40967_RS12935, EC40967_RS22480, EC40967_RS20915, EC40967_RS22240, EC40967_RS03770, EC40967_RS21935, EC40967_RS03775, EC40967_RS21765, WP_001275861.1, EC40967_RS02705